Lactobacillus parabuchneri strain FAM23279 (Tjmoutinho/Lactobacillus): Valine, leucine and isoleucine biosynthesis
Organism: Lentilactobacillus parabuchneri
6 reactions and 4 genes.
The model file names no subsystems; reactions are grouped by the subsystem or pathway that their identifiers have in BiGG, VMH, KEGG or MetaCyc, so a group may be only a fragment of its pathway.

1. acetyl-CoA:3-methyl-2-oxobutanoate C-acetyltransferase (thioester-hydrolysing, carboxymethyl-forming) (rxn00902_c), EC 2.3.3.13, 4.1.3.12
   H2O + Acetyl-CoA + 3-Methyl-2-oxobutanoate -> CoA + H+ + 2-Isopropylmalate  (cytosol)
   Genes: 152331_._31_._peg_._1037

2. 2-Isopropylmalate hydro-lyase (rxn02789_c), EC 4.2.1.33
   2-Isopropylmalate <-> H2O + 2-Isopropylmaleate  (cytosol)
   Genes: 152331_._31_._peg_._1040 or 152331_._31_._peg_._1039 or (152331_._31_._peg_._1039 and 152331_._31_._peg_._1040)

3. 3-Isopropylmalate hydro-lyase (rxn02811_c), EC 4.2.1.33
   3-Isopropylmalate <-> H2O + 2-Isopropylmaleate  (cytosol)
   Genes: 152331_._31_._peg_._1040 or 152331_._31_._peg_._1039 or (152331_._31_._peg_._1039 and 152331_._31_._peg_._1040)

4. 3-Isopropylmalate:NAD+ oxidoreductase (rxn03062_c), EC 1.1.1.85
   NAD + 3-Isopropylmalate <-> NADH + H+ + 2-isopropyl-3-oxosuccinate  (cytosol)
   Genes: 152331_._31_._peg_._1038 or 152331_._31_._peg_._1038

5. 2-Oxo-4-methyl-3-carboxypentanoate decarboxylation (rxn01208_c)
   H+ + 2-isopropyl-3-oxosuccinate -> CO2 + 4MOP  (cytosol)
   Genes: 152331_._31_._peg_._1038

6. (2R,3S)-3-methylmalate:NAD+ oxidoreductase (rxn00735_c), EC 1.1.1.85
   NADH + CO2 + 2-Oxobutyrate <-> NAD + D-erythro-3-Methylmalate  (cytosol)
   Genes: 152331_._31_._peg_._1038